AGORA2 Staphylococcus aureus subsp aureus 21209: Alanine and aspartate metabolism
Organism: Staphylococcus aureus subsp aureus 21209
8 reactions and 9 genes.

1. L-alanine dehydrogenase (ALAD_L), EC 1.4.1.1
   L-alanine + H2O + NAD+ -> H+ + NADH + Ammonium + Pyruvate  (cytosol)
   Genes: 904735.3.58.peg or 904735.3.95.peg

2. Alanine Racemase (ALAR), EC 5.1.1.1
   L-alanine <-> D-alanine  (cytosol)
   Genes: 904735.3.2182.peg
   Rhea 20252; KEGG R00401; MetaNetX MNXR95693

3. D-alanine--D-alanine ligase (EC 6.3.2.4) (ALAALA)
   2 D-alanine + ATP -> ADP + D-Alanyl-D-alanine + H+ + phosphate  (cytosol)
   MetaNetX MNXR614

4. Argininosuccinate Lyase (ARGSL), EC 4.3.2.1
   N(omega)-(L-Arginino)succinate <-> L-arginine + Fumarate  (cytosol)
   Genes: 904735.3.2335_25.peg or 904735.3.2585_26.peg
   Rhea 24023; KEGG R01086; MetaNetX MNXR95948

5. Argininosuccinate Synthase (ARGSS), EC 6.3.4.5
   L-aspartate + ATP + L-citrulline -> AMP + N(omega)-(L-Arginino)succinate + H+ + Diphosphate  (cytosol)
   Genes: 904735.3.2586_23.peg
   Rhea 10935; KEGG R01954; MetaNetX MNXR95949

6. Asparagine Synthase (Glutamine-Hydrolysing) (ASNS1), EC 6.3.5.4
   L-aspartate + ATP + L-glutamine + H2O -> AMP + L-asparagine + L-glutamate + H+ + Diphosphate  (cytosol)
   Rhea 12231; KEGG R00578; MetaNetX MNXR96059

7. L-Asparagine Amidohydrolase / Cyanoamino Acid Metabolism / Nitrogen Metabolism Ec:3.5.1.1 Ec:3.5.1.38 (r0127)
   L-asparagine + H2O -> L-aspartate + Ammonium  (cytosol)
   Genes: 904735.3.134_15.peg
   MetaNetX MNXR81754

8. Aspartate Transaminase (ASPTA), EC 2.6.1.1
   2-Oxoglutarate + L-aspartate <-> L-glutamate + Oxaloacetate  (cytosol)
   Genes: 904735.3.2364.peg or 904735.3.934.peg
   Rhea 21827; KEGG R00355; MetaNetX MNXR96079